Organism: Escherichia coli (strain SMS-3-5 / SECEC)
Category: Metabolite Pathway / Metabolic
Propagated by homology from SMP0641466

Summary:
Phospholipids are membrane components in E. coli. The major phospholipids of E. coli are phosphatidylethanolamine, phosphatidylglycerol, and cardiolipin. All phospholipids contain sn-glycerol-3-phosphate esterified with fatty acids at the sn-1 and sn-2 positions. The reaction starts from a glycerone phosphate (dihydroxyacetone phosphate) produced in glycolysis. The glycerone phosphate is transformed into an sn-glycerol 3-phosphate (glycerol 3 phosphate) by NADPH-driven glycerol-3-phosphate dehydrogenase. sn-Glycerol 3-phosphate is transformed to a 1-acyl-sn-glycerol 3-phosphate (lysophosphatidic acid). This can be achieved by an sn-glycerol-3-phosphate acyltransferase that interacts either with a long-chain acyl-CoA or with an acyl-[acp]. The 1-acyl-sn-glycerol 3-phosphate is transformed into a 1,2-diacyl-sn-glycerol 3-phosphate (phosphatidic acid) through a 1-acylglycerol-3-phosphate O-acyltransferase. This compound is then converted into a CPD-diacylglycerol through a CTP phosphatidate cytididyltransferase. CPD-diacylglycerol can be transformed either into an L-1-phosphatidylserine or an L-1-phosphatidylglycerol-phosphate through a phosphatidylserine synthase or a phosphatidylglycerophosphate synthase, respectively. The L-1-phosphatidylserine transforms into L-1-phosphatidylethanolamine through a phosphatidylserine decarboxylase. On the other hand, L-1-phosphatidylglycerol-phosphate gets transformed into an L-1-phosphatidyl-glycerol through a phosphatidylglycerophosphatase. These 2 products combine to produce a cardiolipin and an ethanolamine. The L-1 phosphatidyl-glycerol can also interact with cardiolipin synthase resulting in a glycerol and a cardiolipin.

References:
PMID 18708504

Pathway: Cardiolipin Biosynthesis CL(16:1(9Z)/16:0/16:1(9Z)/16:0) (SMP0669329)